One subsystem of DF (cumbof/muODE), a genome-scale metabolic model of an organism or community that the file does not name: 4 reactions and 7 genes.

1. ATP phosphohydrolase (protein-secreting), EC 7.1.2.2
   H2O + ATP => Phosphate + H+ + ADP  (cytosol)
   Genes: CP102279_1_108 or CP102279_1_2799 or CP102279_1_2817 or CP102279_1_1724 or CP102279_1_2212
   KEGG R00086; MetaNetX MNXR96131

2. UTP:ammonia ligase(ADP-forming), EC 6.3.4.2
   NH3 + ATP + UTP => Phosphate + 2 H+ + ADP + CTP  (cytosol)
   Genes: CP102279_1_1814
   KEGG R00571; MetaNetX MNXR96944

3. UTP:L-glutamine amido-ligase (ADP-forming), EC 6.3.4.2
   H2O + ATP + L-Glutamine + UTP => Phosphate + 2 H+ + ADP + L-Glutamate + CTP  (cytosol)
   Genes: CP102279_1_1814
   KEGG R00573; MetaNetX MNXR96945

4. dCDP nucleotidohydrolase, EC 3.6.1.9, 3.6.1.12, 3.6.1.65
   H2O + dCDP => Phosphate + 2 H+ + dCMP  (cytosol)
   Genes: CP102279_1_1598
   KEGG R01667; MetaNetX MNXR101930

Genes: CP102279_1_108, CP102279_1_2799, CP102279_1_2817, CP102279_1_1724, CP102279_1_2212, CP102279_1_1814, CP102279_1_1598

Subsystem: UTP and CTP dephosphorylation I